One subsystem of Path2Models BMID000000142832, a genome-scale metabolic model of Cyanobacterium aponinum (strain PCC 10605): 28 reactions and 21 genes.
The model assigns no subsystems; reactions are grouped by the KEGG pathway of their KEGG reaction, so a group may be only a fragment of its pathway. Arrows are two-way because the pipeline did not curate directions.

1. 5-phosphoribosylamine:diphosphate phospho-alpha-D-ribosyltransferase (glutamate-amidating), EC 2.4.2.14
   H2O + L-glutamine zwitterion + 5-phosphoribosyl diphosphate <-> diphosphate(3-) + 5-phosphonato-D-ribosylaminium(1-) + L-glutamate  (intracellular)
   Genes: Cyan10605_2592
   KEGG R01072

2. hydrogen-carbonate:L-glutamine amido-ligase (ADP-forming, carbamate-phosphorylating), EC 6.3.5.5
   H2O + 2 ATP + L-glutamine zwitterion + bicarbonate <-> 2 H(+) + carbamoyl phosphate(2-) + 2 ADP + L-glutamate + phosphate  (intracellular)
   Genes: Cyan10605_0080 or Cyan10605_0981
   KEGG R00575

3. carbamoyl-phosphate:L-aspartate carbamoyltransferase, EC 2.1.3.2
   H(+) + N-carbamoyl-L-aspartate(2-) + phosphate <-> carbamoyl phosphate(2-) + L-aspartate(1-)  (intracellular)
   Genes: Cyan10605_2096
   KEGG R01397

4. IMP:L-aspartate ligase (GDP-forming), EC 6.3.4.4
   H(+) + IMP(2-) + L-aspartate(1-) + GTP <-> 2 H(+) + GDP(2-) + N(6)-(1,2-dicarboxylatoethyl)-AMP(4-) + phosphate  (intracellular)
   Genes: Cyan10605_3161
   KEGG R01135

5. N6-(1,2-dicarboxyethyl)AMP AMP-lyase (fumarate-forming), EC 4.3.2.2
   AMP + fumarate(2-) <-> N(6)-(1,2-dicarboxylatoethyl)-AMP(4-)  (intracellular)
   Genes: Cyan10605_2068
   KEGG R01083

6. L-Asparagine amidohydrolase, EC 3.5.1.1, 3.5.1.38, 3.5.5.4
   NH4(+) + L-aspartate(1-) <-> L-asparagine zwitterion + H2O  (intracellular)
   Genes: Cyan10605_1306 or Cyan10605_1354
   KEGG R00485

7. L-aspartate:ammonia ligase (AMP-forming), EC 6.3.1.1, 6.3.5.4
   H(+) + diphosphate(3-) + AMP + L-asparagine zwitterion <-> NH4(+) + ATP + L-aspartate(1-)  (intracellular)
   Genes: Cyan10605_1306 or Cyan10605_1354
   KEGG R00483

8. L-Aspartic acid:oxygen oxidoreductase (deaminating), EC 1.4.3.15, 1.4.3.16, 1.4.3.2
   H2O + dioxygen + L-aspartate(1-) <-> NH4(+) + hydrogen peroxide + oxaloacetate  (intracellular)
   Genes: Cyan10605_3001
   KEGG R00357

9. L-Alanine:NAD+ oxidoreductase (deaminating), EC 1.4.1.1
   H2O + L-alanine zwitterion + NAD(+) <-> H(+) + NADH(2-) + NH4(+) + pyruvate  (intracellular)
   Genes: Cyan10605_1373
   KEGG R00396

10. Succinate-semialdehyde:NAD+ oxidoreductase, EC 1.2.1.16, 1.2.1.24
   2 H(+) + NADH(2-) + succinate(2-) <-> 4-oxobutanoate + H2O + NAD(+)  (intracellular)
   Genes: Cyan10605_2411
   KEGG R00713

11. L-glutamate:NAD+ oxidoreductase (transaminating), EC 1.4.1.14
   H(+) + NADH(2-) + 2-oxoglutarate + L-glutamine zwitterion <-> NAD(+) + 2 L-glutamate  (intracellular)
   Genes: Cyan10605_2778 or Cyan10605_1088 or Cyan10605_2267
   KEGG R00093

12. L-Aspartate:2-oxoglutarate aminotransferase, EC 2.6.1.1
   oxaloacetate + L-glutamate <-> 2-oxoglutarate + L-aspartate(1-)  (intracellular)
   Genes: Cyan10605_2267
   KEGG R00355

13. L-Glutamate:NADP+ oxidoreductase (transaminating), EC 1.4.1.13
   H(+) + 2-oxoglutarate + L-glutamine zwitterion + NADPH <-> NADP(+) + 2 L-glutamate  (intracellular)
   Genes: Cyan10605_2778 or Cyan10605_1088 or Cyan10605_2267
   KEGG R00114

14. L-Glutamate:NADP+ oxidoreductase (deaminating), EC 1.4.1.13, 1.4.1.2, 1.4.1.3, 1.4.1.4
   H2O + NADP(+) + L-glutamate <-> H(+) + NH4(+) + 2-oxoglutarate + NADPH  (intracellular)
   Genes: Cyan10605_1088 or Cyan10605_2267 or Cyan10605_2778
   KEGG R00248

15. L-glutamate:NAD+ oxidoreductase (deaminating), EC 1.4.1.2, 1.4.1.3, 1.4.1.4
   H2O + NAD(+) + L-glutamate <-> H(+) + NADH(2-) + NH4(+) + 2-oxoglutarate  (intracellular)
   Genes: Cyan10605_1088 or Cyan10605_2267 or Cyan10605_2778
   KEGG R00243

16. L-Alanine:2-oxoglutarate aminotransferase, EC 2.6.1.2
   pyruvate + L-glutamate <-> 2-oxoglutarate + L-alanine zwitterion  (intracellular)
   Genes: Cyan10605_1373 or Cyan10605_2267
   KEGG R00258

17. L-Alanine:glyoxylate aminotransferase, EC 2.6.1.44
   pyruvate + glycine <-> L-alanine zwitterion + glyoxylate  (intracellular)
   Genes: Cyan10605_1373
   KEGG R00369

18. L-alanine:oxaloacetate aminotransferase, EC 2.6.1.12
   pyruvate + L-aspartate(1-) <-> L-alanine zwitterion + oxaloacetate  (intracellular)
   Genes: Cyan10605_1373
   KEGG R00400

19. (S)-1-pyrroline-5-carboxylate:NAD+ oxidoreductase, EC 1.5.1.-, 1.5.1.12
   2 H2O + (S)-1-pyrroline-5-carboxylate + NAD(+) <-> H(+) + NADH(2-) + L-glutamate  (intracellular)
   Genes: Cyan10605_3206
   KEGG R00707

20. L-glutamate 1-carboxy-lyase (4-aminobutanoate-forming), EC 4.1.1.15, 4.1.1.19
   H(+) + L-glutamate <-> CO(2) + 4-aminobutanoate  (intracellular)
   Genes: Cyan10605_0221
   KEGG R00261

21. L-Glutamate:ammonia ligase (ADP-forming), EC 6.3.1.2
   H(+) + L-glutamine zwitterion + ADP + phosphate <-> NH4(+) + ATP + L-glutamate  (intracellular)
   Genes: Cyan10605_1849 or Cyan10605_2505
   KEGG R00253

22. (S)-1-pyrroline-5-carboxylate:NADP+ oxidoreductase, EC 1.5.1.12
   2 H2O + (S)-1-pyrroline-5-carboxylate + NADP(+) <-> H(+) + NADPH + L-glutamate  (intracellular)
   Genes: Cyan10605_3206
   KEGG R00708

23. L-glutamine:D-fructose-6-phosphate isomerase (deaminating), EC 2.6.1.16
   L-glutamine zwitterion + beta-D-fructofuranose 6-phosphate(2-) <-> 2-ammonio-2-deoxy-D-glucopyranose 6-phosphate(1-) + L-glutamate  (intracellular)
   Genes: Cyan10605_2901
   KEGG R00768

24. L-Glutamine amidohydrolase, EC 1.4.1.13, 1.4.7.1, 3.5.1.2, 3.5.1.38, 4.3.3.6, 6.3.5.4, 6.3.5.5
   H2O + L-glutamine zwitterion <-> NH4(+) + L-glutamate  (intracellular)
   Genes: Cyan10605_1849 or Cyan10605_2505
   KEGG R00256

25. L-aspartate:L-glutamine amido-ligase (AMP-forming), EC 6.3.5.4
   H2O + ATP + L-glutamine zwitterion + L-aspartate(1-) <-> H(+) + diphosphate(3-) + AMP + L-asparagine zwitterion + L-glutamate  (intracellular)
   Genes: Cyan10605_1306 or Cyan10605_1354 or Cyan10605_2778
   KEGG R00578

26. L-Citrulline:L-aspartate ligase (AMP-forming), EC 6.3.4.5
   H(+) + diphosphate(3-) + AMP + (N(omega)-L-arginino)succinate(1-) <-> L-citrulline zwitterion + ATP + L-aspartate(1-)  (intracellular)
   Genes: Cyan10605_2152
   KEGG R01954

27. Succinate-semialdehyde:NADP+ oxidoreductase, EC 1.2.1.16, 1.2.1.79
   2 H(+) + succinate(2-) + NADPH <-> 4-oxobutanoate + H2O + NADP(+)  (intracellular)
   Genes: Cyan10605_2411
   KEGG R00714

28. 2-(Nomega-L-arginino)succinate arginine-lyase (fumarate-forming), EC 4.3.2.1
   L-argininium(1+) + fumarate(2-) <-> (N(omega)-L-arginino)succinate(1-)  (intracellular)
   Genes: Cyan10605_0269
   KEGG R01086

Subsystem: Alanine, aspartate and glutamate metabolism